UDP-N-acetylmuramoyl-pentapeptide biosynthesis I (meso-diaminopimelate containing) in an organism or community that the file does not name
Subsystem of output_pathwaytools_ec042 (PaulineGHG/aucomana), a genome-scale metabolic model of an organism or community that the file does not name. It holds 8 reactions and 9 genes.

1. D-alanine:D-alanine ligase A (DALADALALIG-RXN)
   2 D-alanine + ATP -> H+ + D-alanyl-D-alanine + phosphate + ADP  (cytosol)
   Genes: (EC042_0093) or (EC042_0413)

2. UDP-N-acetylmuramoyl-L-alanyl-D-glutamyl-meso-2,6-diaminopimelate ligase (UDP-NACMURALGLDAPAALIG-RXN)
   UDP-N-acetyl-α-D-muramoyl-L-alanyl-γ-D-glutamyl-meso-2,6-diaminopimelate + ATP + D-alanyl-D-alanine -> H+ + UDP-N-acetyl-α-D-muramoyl-L-alanyl-γ-D-glutamyl-meso-2,6-diaminopimeloyl-D-alanyl-D-alanine + phosphate + ADP  (cytosol)
   Genes: EC042_0087

3. glutamate racemase (GLUTRACE-RXN)
   L-glutamate <-> D-glutamate  (cytosol)
   Genes: EC042_4342

4. UDP-N-acetylmuramoylalanine--D-glutamate ligase (UDP-NACMURALA-GLU-LIG-RXN)
   UDP-N-acetyl-α-D-muramoyl-L-alanine + ATP + D-glutamate -> UDP-N-acetyl-α-D-muramoyl-L-alanyl-D-glutamate + phosphate + ADP + H+  (cytosol)
   Genes: EC042_0089

5. UDP-N-acetylmuramoylalanyl-D-glutamate--2,6-dia minopimelate ligase (UDP-NACMURALGLDAPLIG-RXN)
   UDP-N-acetyl-α-D-muramoyl-L-alanyl-D-glutamate + ATP + meso-diaminopimelate -> H+ + UDP-N-acetyl-α-D-muramoyl-L-alanyl-γ-D-glutamyl-meso-2,6-diaminopimelate + phosphate + ADP  (cytosol)
   Genes: EC042_0086

6. UDP-N-acetylglucosamine L-carboxyvinyltransferase (UDPNACETYLGLUCOSAMENOLPYRTRANS-RXN)
   UDP-N-acetyl-α-D-glucosamine + phosphoenolpyruvate -> UDP-N-acetyl-α-D-glucosamine-enolpyruvate + phosphate  (cytosol)
   Genes: EC042_3479

7. UDP-N-acetylenolpyruvoylglucosamine reductase (UDPNACETYLMURAMATEDEHYDROG-RXN)
   H+ + NADPH + UDP-N-acetyl-α-D-glucosamine-enolpyruvate -> NADP+ + UDP-N-acetyl-α-D-muramate  (cytosol)
   Genes: EC042_4344

8. UDP-N-acetylmuramate:alanine ligase (UDP-NACMUR-ALA-LIG-RXN)
   L-alanine + ATP + UDP-N-acetyl-α-D-muramate -> H+ + UDP-N-acetyl-α-D-muramoyl-L-alanine + phosphate + ADP  (cytosol)
   Genes: EC042_0092

Genes: EC042_0093, EC042_0413, EC042_4342, EC042_0092, EC042_0089, EC042_0087, EC042_0086, EC042_3479, EC042_4344